A KEGG organism pathway
Organism: Streptococcus suis 98HAH33 (serotype 2) (Prokaryotes > Bacteria > Bacilli > Streptococcus)
Genes are placed on KEGG's reference pathway by orthology. The organism may not use every step.
Only part of this genome's gene assignments is listed here.

Reaction sequence 1:
1. Pyruvate + Thiamin diphosphate => 2-(alpha-Hydroxyethyl)thiamine diphosphate. Pyruvate + Thiamin diphosphate <=> 2-(alpha-Hydroxyethyl)thiamine diphosphate + CO2 (R00014, EC 1.2.4.1). Catalysed by pyruvate dehydrogenase E1 component subunit alpha: SSU98_1840; pyruvate dehydrogenase E1 component subunit beta: SSU98_1839.
2. 2-(alpha-Hydroxyethyl)thiamine diphosphate + Enzyme N6-(lipoyl)lysine <=> [Dihydrolipoyllysine-residue acetyltransferase] S-acetyldihydrolipoyllysine + Thiamin diphosphate (R03270, EC 1.2.4.1). Catalysed by pyruvate dehydrogenase E1 component subunit alpha: SSU98_1840; pyruvate dehydrogenase E1 component subunit beta: SSU98_1839.
3. [Dihydrolipoyllysine-residue acetyltransferase] S-acetyldihydrolipoyllysine => Acetyl-CoA + Enzyme N6-(dihydrolipoyl)lysine. Acetyl-CoA + Enzyme N6-(dihydrolipoyl)lysine <=> CoA + [Dihydrolipoyllysine-residue acetyltransferase] S-acetyldihydrolipoyllysine (R02569, EC 2.3.1.12). Catalysed by pyruvate dehydrogenase E2 component (dihydrolipoyllysine-residue acetyltransferase): SSU98_1838.
- Alternative to steps 1-3: Pyruvate => Acetyl-CoA. Pyruvate + CoA + NAD+ <=> Acetyl-CoA + CO2 + NADH + H+ (R00209, EC 1.2.1.104). Catalysed by pyruvate dehydrogenase E1 component subunit alpha: SSU98_1840; pyruvate dehydrogenase E1 component subunit beta: SSU98_1839; dihydrolipoyl dehydrogenase: SSU98_1837; pyruvate dehydrogenase E2 component (dihydrolipoyllysine-residue acetyltransferase): SSU98_1838.
4. Enzyme N6-(dihydrolipoyl)lysine <=> Enzyme N6-(lipoyl)lysine. Enzyme N6-(dihydrolipoyl)lysine + NAD+ <=> Enzyme N6-(lipoyl)lysine + NADH + H+ (R07618, EC 1.8.1.4). Catalysed by dihydrolipoyl dehydrogenase: SSU98_1837.

Further reactions:
- Dihydrolipoylprotein => Enzyme N6-(dihydrolipoyl)lysine. Dihydrolipoylprotein + Lipoyl-carrier protein E2 <=> Glycine cleavage system H + Enzyme N6-(dihydrolipoyl)lysine (R12432, EC 2.3.1.204). Catalysed by lipoyl-[GcvH]:protein N-lipoyltransferase: SSU98_0299.
- Dihydrolipoylprotein <=> Lipoylprotein. Dihydrolipoylprotein + NAD+ <=> Lipoylprotein + NADH + H+ (R03815, EC 1.8.1.4). Catalysed by dihydrolipoyl dehydrogenase: SSU98_1837.
- (R)-Lipoate => Lipoyl-AMP. ATP + (R)-Lipoate <=> Diphosphate + Lipoyl-AMP (R07770, EC 6.3.1.20). Catalysed by lipoate---protein ligase: SSU98_1835.
- Octanoic acid => [Lipoyl-carrier protein E2]-N6-octanoyl-L-lysine. ATP + Octanoic acid + Lipoyl-carrier protein E2 <=> [Lipoyl-carrier protein E2]-N6-octanoyl-L-lysine + AMP + Diphosphate (R12429, EC 6.3.1.20). Catalysed by lipoate---protein ligase: SSU98_1835.
- (R)-Lipoate => Lipoylprotein. ATP + (R)-Lipoate + Glycine cleavage system H <=> Lipoylprotein + AMP + Diphosphate (R12433, EC 6.3.1.20). Catalysed by lipoate---protein ligase: SSU98_1835.
- Dihydrolipoate => Dihydrolipoyl-AMP. ATP + Dihydrolipoate <=> Dihydrolipoyl-AMP + Diphosphate (R12434). Catalysed by lipoate---protein ligase: SSU98_1835.
- (R)-Lipoate => Enzyme N6-(lipoyl)lysine. ATP + (R)-Lipoate + Lipoyl-carrier protein E2 <=> Enzyme N6-(lipoyl)lysine + AMP + Diphosphate (R12449, EC 6.3.1.20). Catalysed by lipoate---protein ligase: SSU98_1835.

The pathway described above: Lipoic acid metabolism - Streptococcus suis 98HAH33 (serotype 2)
KEGG pathway ssv00785
Class: Metabolism > Metabolism of cofactors and vitamins

Modules complete in this genome:
- Pyruvate oxidation, pyruvate => acetyl-CoA (M00307)
